KBase model GCF_001008165.2: Transport
Organism: Croceibacterium atlanticum
40 reactions and 33 genes.
The model file names no subsystems; reactions are grouped by the subsystem or pathway that their identifiers have in BiGG, VMH, KEGG or MetaCyc, so a group may be only a fragment of its pathway.

1. Lead (Pb+2) ABC transporter (rxn10344_c0)
   H2O [cytosol] + ATP [cytosol] + Pb [cytosol] => ADP [cytosol] + Phosphate [cytosol] + H+ [cytosol] + Pb [extracellular space]
   Genes: WYH_RS12660 and WYH_RS16120 and WYH_RS05455 and WYH_RS12725 and WYH_RS09510 and WYH_RS09645

2. oligopeptide-transporting ATPase (rxn05542_c0), EC 3.6.3.23, 3.A.1.5.-
   H2O [cytosol] + ATP [cytosol] + L-alanylglycine [extracellular space] => ADP [cytosol] + Phosphate [cytosol] + H+ [cytosol] + L-alanylglycine [cytosol]
   Genes: WYH_RS12130

3. Dipeptide transport via ABC system (ala-thr) (rxn05545_c0), EC 3.A.1.5.-
   H2O [cytosol] + ATP [cytosol] + ala-L-Thr-L [extracellular space] => ADP [cytosol] + Phosphate [cytosol] + H+ [cytosol] + ala-L-Thr-L [cytosol]
   Genes: WYH_RS12130

4. Dipeptide transport via ABC system (ala-glu) (rxn05541_c0), EC 3.A.1.5.-
   H2O [cytosol] + ATP [cytosol] + ala-L-glu-L [extracellular space] => ADP [cytosol] + Phosphate [cytosol] + H+ [cytosol] + ala-L-glu-L [cytosol]
   Genes: WYH_RS12130

5. salicin transport via PEP:Pyr PTS (rxn05647_c0)
   Phosphoenolpyruvate [cytosol] + Salicin [extracellular space] <=> Pyruvate [cytosol] + Salicin-6P [cytosol]
   Genes: WYH_RS07495

6. oligopeptide-transporting ATPase (rxn05539_c0), EC 3.6.3.23, 3.A.1.5.-
   H2O [cytosol] + ATP [cytosol] + Cys-Gly [extracellular space] => ADP [cytosol] + Phosphate [cytosol] + H+ [cytosol] + Cys-Gly [cytosol]
   Genes: WYH_RS12130

7. Ammonia transport via diffusion (rxn05466_c0)
   NH3 [extracellular space] <=> NH3 [cytosol]
   Genes: WYH_RS11965

8. oligopeptide-transporting ATPase (rxn05535_c0), EC 3.6.3.23, 3.A.1.5.-
   H2O [cytosol] + ATP [cytosol] + Gly-Met [extracellular space] => ADP [cytosol] + Phosphate [cytosol] + H+ [cytosol] + Gly-Met [cytosol]
   Genes: WYH_RS12130

9. cytochrome oxidase bo3 (ubiquinol-8: 2.5 protons) (rxn10113_c0)
   0.5 O2 [cytosol] + 2.5 H+ [cytosol] + Ubiquinol-8 [cytosol] => H2O [cytosol] + 2.5 H+ [extracellular space] + Ubiquinone-8 [cytosol]
   Genes: (WYH_RS08810 and WYH_RS08815) or WYH_RS01280 or (WYH_RS12565 and WYH_RS11760 and WYH_RS11765) or (WYH_RS08805 and WYH_RS08800)

10. oligopeptide-transporting ATPase (rxn05533_c0), EC 3.6.3.23, 3.A.1.5.-
   H2O [cytosol] + ATP [cytosol] + ala-L-asp-L [extracellular space] => ADP [cytosol] + Phosphate [cytosol] + H+ [cytosol] + ala-L-asp-L [cytosol]
   Genes: WYH_RS12130

11. Gly-Phe ABC transporters (rxn12850_c0), EC 3.A.1.5.-
   H2O [cytosol] + ATP [cytosol] + Gly-Phe [extracellular space] => ADP [cytosol] + Phosphate [cytosol] + H+ [cytosol] + Gly-Phe [cytosol]
   Genes: WYH_RS12130

12. Gly-Cys ABC transporters (rxn12848_c0), EC 3.A.1.5.-
   H2O [cytosol] + ATP [cytosol] + Gly-Cys [extracellular space] => ADP [cytosol] + Phosphate [cytosol] + H+ [cytosol] + Gly-Cys [cytosol]
   Genes: WYH_RS12130

13. oligopeptide-transporting ATPase (rxn05547_c0), EC 3.6.3.23, 3.A.1.5.-
   H2O [cytosol] + ATP [cytosol] + Gly-Gln [extracellular space] => ADP [cytosol] + Phosphate [cytosol] + H+ [cytosol] + Gly-Gln [cytosol]
   Genes: WYH_RS12130

14. ATP phosphohydrolase (vitamin B12-importing) (rxn05515_c0), EC 3.6.3.33
   H2O [cytosol] + ATP [cytosol] + Vitamin B12r [extracellular space] => ADP [cytosol] + Phosphate [cytosol] + H+ [cytosol] + Vitamin B12r [cytosol]
   Genes: WYH_RS13845

15. ZN2t4 (rxn05315_c0)
   Zn2+ [cytosol] + H+ [extracellular space] + K+ [extracellular space] <=> Zn2+ [extracellular space] + H+ [cytosol] + K+ [cytosol]
   Genes: WYH_RS12330 and WYH_RS12275 and WYH_RS07195 and WYH_RS12305

16. Gly-Try ABC transporters (rxn12851_c0), EC 3.A.1.5.-
   H2O [cytosol] + ATP [cytosol] + Gly-Tyr [extracellular space] => ADP [cytosol] + Phosphate [cytosol] + H+ [cytosol] + Gly-Tyr [cytosol]
   Genes: WYH_RS12130

17. Proton sodium antiport (rxn05209_c0)
   H+ [cytosol] + Na+ [extracellular space] <=> H+ [extracellular space] + Na+ [cytosol]
   Genes: WYH_RS13100 or WYH_RS05310 or WYH_RS05310

18. cobalt transport in/out via permease (no H+) (rxn10474_c0)
   Co2+ [cytosol] <=> Co2+ [extracellular space]
   Genes: WYH_RS07955

19. chlorideion transport out via diffusion (rxn10473_c0)
   Cl- [cytosol] <=> Cl- [extracellular space]
   Genes: WYH_RS04520

20. oligopeptide-transporting ATPase (rxn05544_c0), EC 3.6.3.23, 3.A.1.5.-
   H2O [cytosol] + ATP [cytosol] + Ala-Leu [extracellular space] => ADP [cytosol] + Phosphate [cytosol] + H+ [cytosol] + Ala-Leu [cytosol]
   Genes: WYH_RS12130

21. cadminum transport out via antiport (rxn05517_c0)
   H+ [extracellular space] + K+ [extracellular space] + Cd2+ [cytosol] <=> H+ [cytosol] + K+ [cytosol] + Cd2+ [extracellular space]
   Genes: WYH_RS12330 and WYH_RS12275 and WYH_RS07195 and WYH_RS12305

22. oligopeptide-transporting ATPase (rxn05537_c0), EC 3.6.3.23
   H2O [cytosol] + ATP [cytosol] + gly-asp-L [extracellular space] => ADP [cytosol] + Phosphate [cytosol] + H+ [cytosol] + gly-asp-L [cytosol]
   Genes: WYH_RS12130

23. Dipeptide transport via ABC system (gly-pro-L) (rxn05538_c0), EC 3.A.1.5.-
   H2O [cytosol] + ATP [cytosol] + gly-pro-L [extracellular space] => ADP [cytosol] + Phosphate [cytosol] + H+ [cytosol] + gly-pro-L [cytosol]
   Genes: WYH_RS12130

24. sulfate transport in via proton symport (rxn05651_c0), EC 2.A.53.-.-
   Sulfate [extracellular space] + H+ [extracellular space] <=> Sulfate [cytosol] + H+ [cytosol]
   Genes: WYH_RS11420 and WYH_RS14550

25. cytochrome-c oxidase (H+/e- = 2) (rxn10043_c0), EC 1.9.3.1
   0.5 O2 [cytosol] + 6 H+ [cytosol] + 2 Cytochrome c2+ [cytosol] <=> H2O [cytosol] + 4 H+ [extracellular space] + 2 Cytochrome c3+ [cytosol]
   Genes: WYH_RS06320 and WYH_RS08215 and WYH_RS06300 and WYH_RS06315

26. Gly-Leu ABC transporters (rxn12849_c0), EC 3.A.1.5.-
   H2O [cytosol] + ATP [cytosol] + Gly-Leu [extracellular space] => ADP [cytosol] + Phosphate [cytosol] + H+ [cytosol] + Gly-Leu [cytosol]
   Genes: WYH_RS12130

27. O2 transport via diffusion (rxn05468_c0)
   O2 [extracellular space] <=> O2 [cytosol]

28. Vitamin ABC transport (rxn05187_c0)
   H2O [cytosol] + ATP [cytosol] + Vitamin B12 [extracellular space] => ADP [cytosol] + Phosphate [cytosol] + H+ [cytosol] + Vitamin B12 [cytosol]
   Genes: WYH_RS13845

29. choline transport via proton symport (rxn09692_c0)
   H+ [extracellular space] + Choline [extracellular space] <=> H+ [cytosol] + Choline [cytosol]
   Genes: WYH_RS14775

30. Dipeptide transport via ABC system (gly-glu) (rxn05534_c0)
   H2O [cytosol] + ATP [cytosol] + gly-glu-L [extracellular space] => ADP [cytosol] + Phosphate [cytosol] + H+ [cytosol] + gly-glu-L [cytosol]
   Genes: WYH_RS12130

31. oligopeptide-transporting ATPase (rxn05540_c0), EC 3.6.3.23, 3.A.1.5.-
   H2O [cytosol] + ATP [cytosol] + Ala-Gln [extracellular space] => ADP [cytosol] + Phosphate [cytosol] + H+ [cytosol] + Ala-Gln [cytosol]
   Genes: WYH_RS12130

32. Dipeptide transport via ABC system (met-ala) (rxn05536_c0), EC 3.A.1.5.-
   H2O [cytosol] + ATP [cytosol] + met-L-ala-L [extracellular space] => ADP [cytosol] + Phosphate [cytosol] + H+ [cytosol] + met-L-ala-L [cytosol]
   Genes: WYH_RS12130

33. Dipeptide transport via ABC system (gly-asn) (rxn05546_c0), EC 3.A.1.5.-
   H2O [cytosol] + ATP [cytosol] + gly-asn-L [extracellular space] => ADP [cytosol] + Phosphate [cytosol] + H+ [cytosol] + gly-asn-L [cytosol]
   Genes: WYH_RS12130

34. oligopeptide-transporting ATPase (rxn05543_c0), EC 3.6.3.23, 3.A.1.5.-
   H2O [cytosol] + ATP [cytosol] + Ala-His [extracellular space] => ADP [cytosol] + Phosphate [cytosol] + H+ [cytosol] + Ala-His [cytosol]
   Genes: WYH_RS12130

35. CO2 transporter via diffusion (rxn05467_c0)
   CO2 [extracellular space] <=> CO2 [cytosol]

36. transport of 4-hydroxybenzyl alcohol [extraorganism-cytosol](passive) (rxn12376_c0)
   4-Hydroxy-benzylalcohol [cytosol] => 4-Hydroxy-benzylalcohol [extracellular space]

37. Copper transport via ABC system (rxn10481_c0)
   H2O [cytosol] + ATP [cytosol] + Cu2+ [extracellular space] => ADP [cytosol] + Phosphate [cytosol] + Cu2+ [cytosol] + H+ [cytosol]
   Genes: WYH_RS12660 and WYH_RS16120 and WYH_RS05455 and WYH_RS12725 and WYH_RS09510 and WYH_RS09645

38. Copper-transporting ATPase (rxn05528_c0), EC 3.6.3.-, 3.6.3.4, 3.A.3.-.-
   H2O [cytosol] + ATP [cytosol] + Cu2+ [cytosol] => ADP [cytosol] + Phosphate [cytosol] + Cu2+ [extracellular space] + H+ [cytosol]
   Genes: WYH_RS12660 and WYH_RS16120 and WYH_RS05455 and WYH_RS12725 and WYH_RS09510 and WYH_RS09645

39. Mg2+-importing ATPase (rxn10571_c0), EC 3.6.3.2, 7.2.2.m
   H2O [cytosol] + ATP [cytosol] + Mg [extracellular space] => ADP [cytosol] + Phosphate [cytosol] + H+ [cytosol] + Mg [cytosol]

40. magnesium transport in/out via permease (no H+) (rxn05616_c0), EC 1.A.35.-.-
   Mg [cytosol] <=> Mg [extracellular space]
   Genes: WYH_RS07955

Genes: WYH_RS12660, WYH_RS16120, WYH_RS05455, WYH_RS12725, WYH_RS09510, WYH_RS09645, WYH_RS12130, WYH_RS07495, WYH_RS11965, WYH_RS08810, WYH_RS08815, WYH_RS01280, WYH_RS12565, WYH_RS11760, WYH_RS11765, WYH_RS08805, WYH_RS08800, WYH_RS13845, WYH_RS12330, WYH_RS12275, WYH_RS07195, WYH_RS12305, WYH_RS13100, WYH_RS05310, WYH_RS07955, WYH_RS04520, WYH_RS11420, WYH_RS14550, WYH_RS06320, WYH_RS08215, WYH_RS06300, WYH_RS06315, WYH_RS14775